One subsystem of EbieneusiH348 (maureencarey/paradigm), a genome-scale metabolic model of an organism or community that the file does not name: 26 reactions and 18 genes.
The model file names no subsystems; reactions are grouped by the subsystem or pathway that their identifiers have in BiGG, VMH, KEGG or MetaCyc, so a group may be only a fragment of its pathway.

1. Erythrose 4-phosphate dehydrogenase, EC 1.2.1.72
   D-Erythrose 4-phosphate + H2O + NAD+ => 4-Phospho-D-erythronate + 2 H+ + NADH  (cytosol)
   Genes: EBI_24602-t26_1-p1

2. Glutamyl-tRNA synthetase, EC 6.1.1.24, 6.1.1.17
   ATP + L-Glutamate + TRNA (Glu) => AMP + L-Glutamyl-tRNA(Glu) + Diphosphate  (cytosol)
   Genes: EBI_22577-t26_1-p1

3. Pantothenate synthase, EC 6.3.2.1
   Beta-Alanine + ATP + (R)-Pantoate => AMP + H+ + (R)-Pantothenate + Diphosphate  (cytosol)
   Genes: EBI_26854-t26_1-p1

4. Thiazole phosphate synthesis
   ATP + L-Cysteine + 1-deoxy-D-xylulose 5-phosphate + L-Tyrosine => 4-Hydroxy-benzyl alcohol + 4-Methyl-5-(2-phosphoethyl)-thiazole + L-Alanine + AMP + CO2 + H2O + H+ + Diphosphate  (cytosol)
   Genes: EBI_23142-t26_1-p1 or EBI_23264-t26_1-p1

5. Alanine transaminase
   L-Alanine + Pyridoxal 5'-phosphate => Pyridoxamine 5'-phosphate + Pyruvate  (cytosol)
   Genes: EBI_21800-t26_1-p1 or EBI_22494-t26_1-p1

6. Flavin reductase, EC 1.5.1.41, 1.5.1.30
   H+ + NADPH + Riboflavin => NADP+ + Reduced riboflavin  (cytosol)
   Genes: EBI_26091-t26_1-p1

7. FMN reductase, EC 1.5.1.41, 1.5.1.42, 1.5.1.39, 1.5.1.-, 1.5.1.36
   FMN + H+ + NADH => Reduced FMN + NAD+  (cytosol)
   Genes: EBI_23585-t26_1-p1

8. FMN reductase, EC 1.5.1.39, 1.5.1.-, 1.5.1.38
   FMN + H+ + NADPH => Reduced FMN + NADP+  (cytosol)
   Genes: EBI_23585-t26_1-p1 or EBI_26091-t26_1-p1

9. 3-Oxo-glutaryl-[ACP] methyl ester reductase
   H+ + NADPH + 3-Oxo-glutaryl-[acyl-carrier protein] methyl ester => 3-Hydroxyglutaryl-[acyl-carrier protein] methyl ester + NADP+  (cytosol)
   Genes: EBI_21762-t26_1-p1 or EBI_22455-t26_1-p1 or EBI_23584-t26_1-p1

10. D-alanine transaminase
   D-Alanine + Pyridoxal 5'-phosphate => Pyridoxamine 5'-phosphate + Pyruvate  (cytosol)
   Genes: EBI_21800-t26_1-p1 or EBI_22494-t26_1-p1

11. Dihydrofolate reductase, EC 1.5.1.3
   7,8-Dihydrofolate + H+ + NADPH => NADP+ + 5,6,7,8-Tetrahydrofolate  (cytosol)
   Genes: EBI_22497-t26_1-p1

12. FAD reductase, EC 1.5.1.45, 1.5.1.30
   FAD + H+ + NADPH => FADH2 + NADP+  (cytosol)
   Genes: EBI_26091-t26_1-p1

13. Geranyltranstransferase, EC 2.5.1.10
   Geranyl diphosphate + Isopentenyl diphosphate => Farnesyl diphosphate + Diphosphate  (cytosol)
   Genes: EBI_23267-t26_1-p1

14. Undecaprenyl diphosphate synthase, EC 2.5.1.31
   Farnesyl diphosphate + 8 Isopentenyl diphosphate => 8 Diphosphate + Undecaprenyl diphosphate  (cytosol)
   Genes: EBI_23267-t26_1-p1

15. 3-Oxo-pimeloyl-[ACP] methyl ester synthase
   Glutaryl-[acyl-carrier protein] methyl ester + H+ + Malonyl-[acyl-carrier protein] => Acyl carrier protein + CO2 + 3-Oxo-pimeloyl-[acyl-carrier protein] methyl ester  (cytosol)
   Genes: EBI_22113-t26_1-p1

16. 3-Oxo-pimeloyl-[ACP] methyl ester reductase
   H+ + NADPH + 3-Oxo-pimeloyl-[acyl-carrier protein] methyl ester => 3-Hydroxypimeloyl-[acyl-carrier protein] methyl ester + NADP+  (cytosol)
   Genes: EBI_21762-t26_1-p1 or EBI_22455-t26_1-p1 or EBI_23584-t26_1-p1

17. Dihydroneopterin triphosphate pyrophosphatase, EC 3.6.1.67
   2-Amino-4-hydroxy-6-(erythro-1,2,3-trihydroxypropyl)dihydropteridine triphosphate + H2O => Dihydroneopterin monophosphate + H+ + Diphosphate  (cytosol)
   Genes: EBI_22771-t26_1-p1

18. Dihydroneopterin monophosphate dephosphorylase, EC 3.6.1.-
   Dihydroneopterin monophosphate + H2O => Dihydroneopterin + Phosphate  (cytosol)
   Genes: EBI_22771-t26_1-p1

19. Enterochelin synthase
   3 (2,3-Dihydroxybenzoyl)adenylate + 3 L-seryl-AMP => 6 AMP + Enterochelin + 9 H+  (cytosol)
   Genes: EBI_24488-t26_1-p1

20. O-succinylbenzoate-CoA ligase, EC 6.2.1.26
   ATP + CoA + O-Succinylbenzoate => AMP + Diphosphate + O-Succinylbenzoyl-CoA  (cytosol)
   Genes: EBI_26133-t26_1-p1

21. MoaD sulfuration (nadh, assumed)
   IscS with bound sulfur + MoaD Protein with bound AMP + NADH => AMP + IscS sulfur acceptor protein + MoaD Protein with thiocarboxylate + NAD+  (cytosol)
   Genes: EBI_23264-t26_1-p1

22. ISC Cysteine desulfuration
   L-Cysteine + IscS sulfur acceptor protein => L-Alanine + IscS with bound sulfur  (cytosol)
   Genes: EBI_23264-t26_1-p1

23. ISC [2Fe-2S] Synthesis
   FADH2 + 2 Fe2+ + 2 IscS with bound sulfur + IscU scaffold protein => FAD + 6 H+ + 2 IscS sulfur acceptor protein + IscU with bound [2Fe-2S] cluster  (cytosol)
   Genes: EBI_23264-t26_1-p1

24. ISC [2Fe-2S] Synthesis II
   FADH2 + 2 Fe2+ + 2 IscS with bound sulfur + IscU with bound [2Fe-2S] cluster => FAD + 6 H+ + 2 IscS sulfur acceptor protein + IscU with two bound [2Fe-2S] clusters  (cytosol)
   Genes: EBI_23264-t26_1-p1

25. ISC [2Fe-2S] regeneration
   [2Fe-1S] desulfurated iron-sulfur cluster + IscS with bound sulfur + IscU scaffold protein => 4 H+ + IscS sulfur acceptor protein + IscU with bound [2Fe-2S] cluster  (cytosol)
   Genes: EBI_23264-t26_1-p1

26. Thiazole phosphate synthesis
   ATP + Dehydroglycine + 1-deoxy-D-xylulose 5-phosphate + H+ + IscS with bound sulfur + NADPH => 4-Methyl-5-(2-phosphoethyl)-thiazole + AMP + CO2 + 2 H2O + IscS sulfur acceptor protein + NADP+ + Diphosphate  (cytosol)
   Genes: EBI_23142-t26_1-p1 or EBI_23264-t26_1-p1

Subsystem: Cofactor and Prosthetic Group Biosynthesis